Organism: Mus musculus
Category: Metabolic

Description:
A triglyceride (TG, triacylglycerol, TAG, or triacylglyceride) is an ester derived from glycerol and three fatty acids. Triglycerides are the main constituents of body fat in humans and other animals, as well as vegetable fat. They are also present in the blood to enable the bidirectional transference of adipose fat and blood glucose from the liver, and are a major component of human skin oils (Wikipedia). De novo biosynthesis of triglycerides is also known as the phosphatidic acid pathway, and it is mainly associated with the liver and adipose tissue. All membrane-localized enzymes are coloured dark green in the image. First, dihydroxyacetone phosphate (or glycerone phosphate) from glycolysis is used by the cytosolic enzyme glycerol-3-phosphate dehydrogenase [NAD(+)] to synthesize sn-glycerol 3-phosphate. Second, the mitochondrial outer membrane enzyme glycerol-3-phosphate acyltransferase esterifies an acyl-group to the sn-1 position of sn-glycerol 3-phosphate to form 1-acyl-sn-glycerol 3-phosphate (lysophosphatidic acid or LPA). The next three steps are localized to the endoplasmic reticulum membrane. The enzyme 1-acyl-sn-glycerol-3-phosphate acyltransferase converts LPA into phosphatidic acid (1,2-diacyl-sn-glycerol 3-phosphate) by esterifying an acyl-group to the sn-2 position of the glycerol backbone. Next, magnesium-dependent phosphatidate phosphatase catalyzes the conversion of phosphatidic acid into diacylglycerol. Last, the enzyme diacylglycerol O-acyltransferase synthesizes triacylglycerol from diacylglycerol and a fatty acyl-CoA.

Reactions:
1. NADH + Dihydroxyacetone phosphate + Hydrogen Ion => NAD + Glycerol 3-phosphate; catalysed by Glycerol-3-phosphate dehydrogenase [NAD(+)], cytoplasmic (Gpd1)
2. Anteisopentacosanoyl-CoA + Glycerol 3-phosphate => Coenzyme A + LPA(a-25:0/0:0); catalysed by Glycerol-3-phosphate acyltransferase 1, mitochondrial (Gpam)
3. Transport: LPA(a-25:0/0:0) [Mitochondrial Outer Membrane] => LPA(a-25:0/0:0) [Endoplasmic Reticulum Membrane]
4. LPA(a-25:0/0:0) + Tridecanoyl-CoA => Coenzyme A + PA(a-25:0/13:0); catalysed by 1-acyl-sn-glycerol-3-phosphate acyltransferase beta (Agpat2)
5. PA(a-25:0/13:0) + Water => DG(a-25:0/13:0/0:0) + Phosphate; catalysed by Phosphatidate phosphatase LPIN1 (Lpin1)
6. Isoeicosanoyl-CoA + DG(a-25:0/13:0/0:0) => Coenzyme A + TG(a-25:0/13:0/i-20:0); catalysed by Diacylglycerol O-acyltransferase 1 (Dgat1)

Linked pathways:
Glycolysis via Dihydroxyacetone phosphate

Proteins:
Diacylglycerol O-acyltransferase 1 (Dgat1, Q9Z2A7); Glycerol-3-phosphate acyltransferase 1, mitochondrial (Gpam, Q61586); Phosphatidate phosphatase LPIN1 (Lpin1, Q91ZP3); 1-acyl-sn-glycerol-3-phosphate acyltransferase beta (Agpat2, Q8K3K7); Glycerol-3-phosphate dehydrogenase [NAD(+)], cytoplasmic (Gpd1, P13707)

Metabolites:
Anteisopentacosanoyl-CoA; Coenzyme A; DG(a-25:0/13:0/0:0); Dihydroxyacetone phosphate; Glycerol 3-phosphate; Hydrogen Ion; Isoeicosanoyl-CoA; LPA(a-25:0/0:0); NAD; NADH; PA(a-25:0/13:0); Phosphate; TG(a-25:0/13:0/i-20:0); Tridecanoyl-CoA; Water

Pathway: De Novo Triacylglycerol Biosynthesis TG(a-25:0/13:0/i-20:0) (SMP0103394, PW104434)